Cardiolipin Biosynthesis CL(15:0/15:0/i-22:0/i-22:0) (SMP0204657)

Organism: Homo sapiens
Category: Metabolite Pathway / Metabolic

Reactions among these elements
1. Dihydroxyacetone phosphate + NADH => Glycerol 3-phosphate + NAD; catalyst: Glycerol-3-phosphate dehydrogenase [NAD(+)], cytoplasmic (GPD1)
2. CDP-DG(15:0/15:0) + Glycerol 3-phosphate => PGP(15:0/15:0) + Cytidine monophosphate; catalyst: CDP-diacylglycerol--glycerol-3-phosphate 3-phosphatidyltransferase, mitochondrial
3. Pentadecanoyl-CoA + Glycerol 3-phosphate => Coenzyme A + LysoPA(15:0/0:0); catalyst: Glycerol-3-phosphate acyltransferase (GPAM), glycerol-3-phosphate acyltransferase
4. LysoPA(15:0/0:0) + Pentadecanoyl-CoA => Coenzyme A + PA(15:0/15:0); catalyst: 1-Acyl-sn-glycerol-3-phosphate acyltransferase epsilon

Proteins
Glycerol-3-phosphate dehydrogenase [NAD(+)], cytoplasmic (GPD1, P21695); 1-Acyl-sn-glycerol-3-phosphate acyltransferase epsilon (AGPAT5, Q9NUQ2); Phosphatidate cytidylyltransferase 2 (CDS2, O95674); CDP-diacylglycerol--glycerol-3-phosphate 3-phosphatidyltransferase, mitochondrial (PGS1, Q32NB8); Phosphatidylglycerophosphatase and protein-tyrosine phosphatase 1 (PTPMT1, Q8WUK0); Cardiolipin synthase (CRLS1, Q9UJA2); Glycerol-3-phosphate acyltransferase

Genes in the diagram
GPAM

Metabolites
CDP-DG(15:0/15:0); CDP-DG(i-22:0/i-22:0); Coenzyme A; Cytidine monophosphate; Cytidine triphosphate; Dihydroxyacetone phosphate; Glycerol 3-phosphate; Hydrogen Ion; LysoPA(15:0/0:0); NAD; NADH; PA(15:0/15:0); Pentadecanoyl-CoA; PG(16:0/16:0); PGP(15:0/15:0); Phosphate; Pyrophosphate; Water

Summary
Cardiolipin (CL) is an important component of the inner mitochondrial membrane where it constitutes about 20% of the total lipid composition. It is essential for the optimal function of numerous enzymes that are involved in mitochondrial energy metabolism (Wikipedia). Cardiolipin biosynthesis occurs mainly in the mitochondria, but there also exists an alternative synthesis route for CDP-diacylglycerol that takes place in the endoplasmic reticulum. This second route may supplement this pathway. All membrane-localized enzymes are coloured dark green in the image. First, dihydroxyacetone phosphate (or glycerone phosphate) from glycolysis is used by the cytosolic enzyme glycerol-3-phosphate dehydrogenase [NAD(+)] to synthesize sn-glycerol 3-phosphate. Second, the mitochondrial outer membrane enzyme glycerol-3-phosphate acyltransferase esterifies an acyl-group to the sn-1 position of sn-glycerol 3-phosphate to form 1-acyl-sn-glycerol 3-phosphate (lysophosphatidic acid or LPA). Third, the enzyme 1-acyl-sn-glycerol-3-phosphate acyltransferase converts LPA into phosphatidic acid (PA or 1,2-diacyl-sn-glycerol 3-phosphate) by esterifying an acyl-group to the sn-2 position of the glycerol backbone. PA is then transferred to the inner mitochondrial membrane to continue cardiolipin synthesis. Fourth, magnesium-dependent phosphatidate cytidylyltransferase catalyzes the conversion of PA into CDP-diacylglycerol. Fifth, CDP-diacylglycerol--glycerol-3-phosphate 3-phosphatidyltransferase synthesizes phosphatidylglycerophosphate (PGP). Sixth, phosphatidylglycerophosphatase and protein-tyrosine phosphatase dephosphorylates PGP to form phosphatidylglycerol (PG). Last, cardiolipin synthase catalyzes the synthesis of cardiolipin by transferring a phosphatidyl group from a second CDP-diacylglycerol to PG. It requires a divalent metal cation cofactor.

References
PMID 16678169, PMID 21173190, PMID 22409430, PMID 18238778, PMID 16460752, PMID 24549054, PMID 7772607, PMID 14702039, PMID 17974005